Oxidative phosphorylation - Buchnera aphidicola BCc
KEGG pathway bcc00190
Organism: Buchnera aphidicola BCc (Prokaryotes > Bacteria > Enterobacteria > Buchnera)
Derived from the reference map by orthology, which does not show that the pathway is active here.
Class: Metabolism > Energy metabolism

## Reactions
* Ubiquinone + NADH + H+ => Ubiquinol + NAD+. Ubiquinone + NADH + H+ + 4 H+ <=> Ubiquinol + NAD+ + 4 H+ (R11945, EC 7.1.1.2). Catalysed by NADH-quinone oxidoreductase subunit A: nuoA (BCc_097); NADH-quinone oxidoreductase subunit B: nuoB (BCc_098); NADH-quinone oxidoreductase subunit C/D: nuoCD (BCc_099).

## Modules complete in this genome
* NADH:quinone oxidoreductase, prokaryotes (M00144)
* Cytochrome o ubiquinol oxidase (M00417)
